Cardiolipin Biosynthesis CL(14:1(9Z)/22:1(9Z)/14:1(9Z)/22:1(11Z)) (PW011373)

Organism: Saccharomyces cerevisiae S288C
Source: YMDB

Reactions of these enzymes among the pathway's metabolites
1. PA(14:1(9Z)/22:1(9Z)) + Hydrogen Ion + Cytidine triphosphate => Pyrophosphate + CDP-DG(14:1(9Z)/22:1(9Z)); enzyme: Phosphatidate cytidylyltransferase (CDS1), Phosphatidate cytidylyltransferase, mitochondrial (TAM41)
2. CDP-DG(14:1(9Z)/22:1(9Z)) + Glycerol 3-phosphate => PGP(14:1(9Z)/22:1(9Z)) + Hydrogen Ion + Cytidine monophosphate; enzyme: CDP-diacylglycerol--glycerol-3-phosphate 3-phosphatidyltransferase (PGS1)
3. PGP(14:1(9Z)/22:1(9Z)) + Water => Phosphate + PG(14:1(9Z)/22:1(9Z)); enzyme: Phosphatidylglycerophosphatase GEP4, mitochondrial (GEP4)
4. PG(14:1(9Z)/22:1(9Z)) + CDP-DG(16:0/16:0) => Cytidine monophosphate + Hydrogen Ion + CL(14:1(9Z)/22:1(9Z)/14:1(9Z)/22:1(11Z)); enzyme: Cardiolipin synthase (CRD1)
5. CL(14:1(9Z)/22:1(9Z)/14:1(9Z)/22:1(11Z)) => 1-MLCL(0:0/16:0/16:0/16:0); enzyme: Cld1p (N1P9W4)
6. 2-MLCL(16:0/16:0/16:0/0:0) => CL(14:1(9Z)/22:1(9Z)/14:1(9Z)/22:1(11Z)); enzyme: Taz1p (N1NWI7)

Proteins
Probable 1-acyl-sn-glycerol-3-phosphate acyltransferase (SLC1, YDL052C, P33333); Glycerol-3-phosphate O-acyltransferase 1 (GPT1, YBL011W, P32784); Glycerol-3-phosphate O-acyltransferase 2 (GPT2, YKR067W, P36148); Lysophospholipid acyltransferase (ALE1, YOR175C, Q08548); CDP-diacylglycerol--glycerol-3-phosphate 3-phosphatidyltransferase (PGS1, YCL004W, P25578); Phosphatidate cytidylyltransferase (CDS1, YBR029C, P38221); Cardiolipin synthase (CRD1, YDL142C, Q07560); Lipase 5 (TGL5, YOR081C, Q12043); Lipase 4 (TGL4, YKR089C, P36165); Phosphatidylglycerophosphatase GEP4, mitochondrial (GEP4, YHR100C, P38812); Taz1p (N1NWI7); Cld1p (N1P9W4); Mitochondrial distribution and morphology protein 35 (MDM35, YKL053C-A, O60200); Mitochondrial distribution and morphology protein 10 (MDM10, YAL010C, P18409); Maintenance of mitochondrial morphology protein 1 (MMM1, YLL006W, P41800); Mitochondrial distribution and morphology protein 34 (MDM34, YGL219C, P53083); Phosphatidate cytidylyltransferase, mitochondrial (TAM41, YGR046W, P53230); Protein UPS1, mitochondrial (UPS1, YLR193C, Q05776); Lysophosphatidic acid:oleoyl-CoA acyltransferase 1 (LOA1, YPR139C, Q06508); Mitochondrial distribution and morphology protein 12 (MDM12, YOL009C, Q92328)

Metabolites
Coenzyme A; Glycerol 3-phosphate; Pyrophosphate; LPA(16:0/0:0); Cytidine triphosphate; Palmityl-CoA; Dihydroxyacetone phosphate; Cytidine monophosphate; NADPH; NADP; hexadec-2-enoyl-CoA; palmitoyl-CoA; hydron; water; phosphate; PA(16:0/16:1(9Z)); CL(14:1(9Z)/22:1(9Z)/14:1(9Z)/22:1(11Z)); 1-MLCL(0:0/16:0/16:0/16:0); 2-MLCL(16:0/16:0/16:0/0:0); CDP-DG(14:1(9Z)/22:1(9Z)); CDP-DG(16:0/16:0); PA(14:1(9Z)/22:1(9Z)); PGP(14:1(9Z)/22:1(9Z)); PG(14:1(9Z)/22:1(9Z)); Glycerone phosphate